Fatty acid synthesis in Staphylococcus pseudintermedius HKU10 03
Subsystem of AGORA2 Staphylococcus pseudintermedius HKU10 03, a genome-scale metabolic model of Staphylococcus pseudintermedius HKU10 03, version 2.01. It holds 112 reactions and 13 genes.

- 2-methylpropionyl-ACP,isobutyryl-ACP + proton + Malonyl-[acyl-carrier protein] -> 4-methyl-3-oxo-pentanoyl-ACP + acyl carrier protein + Carbon dioxide in the cytosol. 2-methylpropionyl-ACPmalonyl-[acyl-carrier-protein] C-acyltransferase (decarboxylating) (EC 2.3.1.41), encoded by SPSINT_RS03435 and SPSINT_RS03430.
- 4-methyl-3-oxo-pentanoyl-ACP + proton + Nicotinamide adenine dinucleotide phosphate - reduced <-> 4-methyl-3-hydroxy-pentanoyl-ACP + Nicotinamide adenine dinucleotide phosphate in the cytosol. 4-methyl-3-oxo-pentanoyl-ACPNADP+ oxidoreductase (EC 1.1.1.100), encoded by SPSINT_RS04790.
- 3-methylbutanoyl-ACP,isovaleryl-ACP + proton + Malonyl-[acyl-carrier protein] -> 5-methyl-3-oxo-hexanoyl-ACP + acyl carrier protein + Carbon dioxide in the cytosol. 3-methylbutanoyl-ACPmalonyl-[acyl-carrier-protein] C-acyltransferase (decarboxylating) (EC 2.3.1.41), encoded by SPSINT_RS03430 and SPSINT_RS03435.
- 5-methyl-3-oxo-hexanoyl-ACP + proton + Nicotinamide adenine dinucleotide phosphate - reduced <-> 5-methyl-3-hydroxy-hexanoyl-ACP + Nicotinamide adenine dinucleotide phosphate in the cytosol. 5-methyl-3-oxo-hexanoyl-ACPNADP+ oxidoreductase (EC 1.1.1.100), encoded by SPSINT_RS04790.
- 5-methyl-3-hydroxy-hexanoyl-ACP -> 5-methyl-trans-hex-2-enoyl-ACP + Water in the cytosol. 5-methyl-3-hydroxy-hexanoyl-ACP hydro-lyase (EC 4.2.1.59), no gene assigned.
- 5-methyl-trans-hex-2-enoyl-ACP + proton + Nicotinamide adenine dinucleotide - reduced -> 5-methyl-hexanoyl-ACP + Nicotinamide adenine dinucleotide in the cytosol. 5-methyl-trans-hex-2-enoyl-ACPNAD+ oxidoreductase (A-specific) (EC 1.3.1.9), encoded by SPSINT_RS03555.
- 5-methyl-hexanoyl-ACP + proton + Malonyl-[acyl-carrier protein] -> 7-methyl-3-oxo-octanoyl-ACP + acyl carrier protein + Carbon dioxide in the cytosol. 5-methyl-hexanoyl-ACPmalonyl-[acyl-carrier-protein] C-acyltransferase (decarboxylating) (EC 2.3.1.41), encoded by SPSINT_RS03430 and SPSINT_RS03435.
- 7-methyl-3-oxo-octanoyl-ACP + proton + Nicotinamide adenine dinucleotide phosphate - reduced <-> 7-methyl-3-hydroxy-octanoyl-ACP + Nicotinamide adenine dinucleotide phosphate in the cytosol. 7-methyl-3-oxo-octanoyl-ACPNADP+ oxidoreductase (EC 1.1.1.100), encoded by SPSINT_RS04790.
- 7-methyl-3-hydroxy-octanoyl-ACP -> 7-methyl-trans-oct-2-enoyl-ACP + Water in the cytosol. 7-methyl-3-hydroxy-octanoyl-ACP hydro-lyase (EC 4.2.1.59), no gene assigned.
- 7-methyl-trans-oct-2-enoyl-ACP + proton + Nicotinamide adenine dinucleotide - reduced -> 7-methyl-octanoyl-ACP + Nicotinamide adenine dinucleotide in the cytosol. 7-methyl-trans-oct-2-enoyl-ACPNAD+ oxidoreductase (A-specific) (EC 1.3.1.9), encoded by SPSINT_RS03555.
- 7-methyl-octanoyl-ACP + proton + Malonyl-[acyl-carrier protein] -> 9-methyl-3-oxo-decanoyl-ACP + acyl carrier protein + Carbon dioxide in the cytosol. 7-methyl-octanoyl-ACPmalonyl-[acyl-carrier-protein] C-acyltransferase (decarboxylating) (EC 2.3.1.41), encoded by SPSINT_RS03430 and SPSINT_RS03435.
- 9-methyl-3-oxo-decanoyl-ACP + proton + Nicotinamide adenine dinucleotide phosphate - reduced <-> 9-methyl-3-hydroxy-decanoyl-ACP + Nicotinamide adenine dinucleotide phosphate in the cytosol. 9-methyl-3-oxo-decanoyl-ACPNADP+ oxidoreductase (EC 1.1.1.100), encoded by SPSINT_RS04790.
- 9-methyl-3-hydroxy-decanoyl-ACP -> 9-methyl-trans-dec-2-enoyl-ACP + Water in the cytosol. 9-methyl-3-hydroxy-decanoyl-ACP hydro-lyase (EC 4.2.1.59), no gene assigned.
- 9-methyl-trans-dec-2-enoyl-ACP + proton + Nicotinamide adenine dinucleotide - reduced -> 9-methyl-decanoyl-ACP + Nicotinamide adenine dinucleotide in the cytosol. 9-methyl-trans-dec-2-enoyl-ACPNAD+ oxidoreductase (A-specific) (EC 1.3.1.9), encoded by SPSINT_RS03555.
- 9-methyl-decanoyl-ACP + proton + Malonyl-[acyl-carrier protein] -> 11-methyl-3-oxo-dodecanoyl-ACP + acyl carrier protein + Carbon dioxide in the cytosol. 9-methyl-decanoyl-ACPmalonyl-[acyl-carrier-protein] C-acyltransferase (decarboxylating) (EC 2.3.1.41), encoded by SPSINT_RS03430 and SPSINT_RS03435.
- 11-methyl-3-oxo-dodecanoyl-ACP + proton + Nicotinamide adenine dinucleotide phosphate - reduced <-> 11-methyl-3-hydroxy-dodecanoyl-ACP + Nicotinamide adenine dinucleotide phosphate in the cytosol. 11-methyl-3-oxo-dodecanoyl-ACPNADP+ oxidoreductase (EC 1.1.1.100), encoded by SPSINT_RS04790.
- 11-methyl-3-hydroxy-dodecanoyl-ACP -> 11-methyl-trans-dodec-2-enoyl-ACP + Water in the cytosol. 11-methyl-3-hydroxy-dodecanoyl-ACP hydro-lyase (EC 4.2.1.59), no gene assigned.
- 11-methyl-trans-dodec-2-enoyl-ACP + proton + Nicotinamide adenine dinucleotide - reduced -> 11-methyl-dodecanoyl-ACP + Nicotinamide adenine dinucleotide in the cytosol. 11-methyl-trans-dodec-2-enoyl-ACPNAD+ oxidoreductase (A-specific) (EC 1.3.1.9), encoded by SPSINT_RS03555.
- 11-methyl-dodecanoyl-ACP + proton + Malonyl-[acyl-carrier protein] -> 13-methyl-3-oxo-tetra-decanoyl-ACP + acyl carrier protein + Carbon dioxide in the cytosol. 11-methyl-dodecanoyl-ACPmalonyl-[acyl-carrier-protein] C-acyltransferase (decarboxylating) (EC 2.3.1.41), encoded by SPSINT_RS03435 and SPSINT_RS03430.
- 13-methyl-3-oxo-tetra-decanoyl-ACP + proton + Nicotinamide adenine dinucleotide phosphate - reduced <-> 13-methyl-3-hydroxy-tetra-decanoyl-ACP + Nicotinamide adenine dinucleotide phosphate in the cytosol. 13-methyl-3-oxo-tetra-decanoyl-ACPNADP+ oxidoreductase (EC 1.1.1.100), encoded by SPSINT_RS04790.
- 13-methyl-3-hydroxy-tetra-decanoyl-ACP -> 13-methyl-trans-tetra-dec-2-enoyl-ACP + Water in the cytosol. 13-methyl-3-hydroxy-tetra-decanoyl-ACP hydro-lyase (EC 4.2.1.59), no gene assigned.
- 13-methyl-trans-tetra-dec-2-enoyl-ACP + proton + Nicotinamide adenine dinucleotide - reduced -> 13-methyl-tetra-decanoyl-ACP + Nicotinamide adenine dinucleotide in the cytosol. 13-methyl-trans-tetra-dec-2-enoyl-ACPNAD+ oxidoreductase (A-specific) (EC 1.3.1.9), encoded by SPSINT_RS03555.
- 13-methyl-tetra-decanoyl-ACP + proton + Malonyl-[acyl-carrier protein] -> 15-methyl-3-oxo-hexa-decanoyl-ACP + acyl carrier protein + Carbon dioxide in the cytosol. 13-methyl-tetra-decanoyl-ACPmalonyl-[acyl-carrier-protein] C-acyltransferase (decarboxylating) (EC 2.3.1.41), encoded by SPSINT_RS03430 and SPSINT_RS03435.
- 15-methyl-3-oxo-hexa-decanoyl-ACP + proton + Nicotinamide adenine dinucleotide phosphate - reduced <-> 15-methyl-3-hydroxy-hexa-decanoyl-ACP + Nicotinamide adenine dinucleotide phosphate in the cytosol. 15-methyl-3-oxo-hexa-decanoyl-ACPNADP+ oxidoreductase (EC 1.1.1.100), encoded by SPSINT_RS04790.
- 15-methyl-3-hydroxy-hexa-decanoyl-ACP -> 15-methyl-trans-hexa-dec-2-enoyl-ACP + Water in the cytosol. 15-methyl-3-hydroxy-hexa-decanoyl-ACP hydro-lyase (EC 4.2.1.59), no gene assigned.
- 15-methyl-trans-hexa-dec-2-enoyl-ACP + proton + Nicotinamide adenine dinucleotide - reduced -> 15-methyl-hexa-decanoyl-ACP + Nicotinamide adenine dinucleotide in the cytosol. 15-methyl-trans-hexa-dec-2-enoyl-ACPNAD+ oxidoreductase (A-specific) (EC 1.3.1.9), encoded by SPSINT_RS03555.
- 2-methylbutanoyl-ACP,2-methylbutyryl-ACP + proton + Malonyl-[acyl-carrier protein] -> 4-methyl-3-oxo-hexanoyl-ACP + acyl carrier protein + Carbon dioxide in the cytosol. 4-methyl-3-oxo-hexanoyl-ACPmalonyl-[acyl-carrier-protein] C-acyltransferase (decarboxylating) (EC 2.3.1.41), encoded by SPSINT_RS03435 and SPSINT_RS03430.
- 4-methyl-3-oxo-hexanoyl-ACP + proton + Nicotinamide adenine dinucleotide phosphate - reduced <-> 4-methyl-3-hydroxy-hexanoyl-ACP + Nicotinamide adenine dinucleotide phosphate in the cytosol. 4-methyl-3-oxo-hexanoyl-ACPNADP+ oxidoreductase (EC 1.1.1.100), encoded by SPSINT_RS04790.
- 4-methyl-3-hydroxy-hexanoyl-ACP -> 4-methyl-trans-hex-2-enoyl-ACP + Water in the cytosol. 4-methyl-3-hydroxy-hexanoyl-ACP hydro-lyase (EC 4.2.1.59), no gene assigned.
- 4-methyl-trans-hex-2-enoyl-ACP + proton + Nicotinamide adenine dinucleotide - reduced -> 4-methyl-hexanoyl-ACP + Nicotinamide adenine dinucleotide in the cytosol. 4-methyl-trans-hex-2-enoyl-ACPNAD+ oxidoreductase (A-specific) (EC 1.3.1.9), encoded by SPSINT_RS03555.
- 4-methyl-hexanoyl-ACP + proton + Malonyl-[acyl-carrier protein] -> 6-methyl-3-oxo-octanoyl-ACP + acyl carrier protein + Carbon dioxide in the cytosol. 4-methyl-hexanoyl-ACPmalonyl-[acyl-carrier-protein] C-acyltransferase (decarboxylating) (EC 2.3.1.41), encoded by SPSINT_RS03430 and SPSINT_RS03435.
- 6-methyl-3-oxo-octanoyl-ACP + proton + Nicotinamide adenine dinucleotide phosphate - reduced <-> 6-methyl-3-hydroxy-octanoyl-ACP + Nicotinamide adenine dinucleotide phosphate in the cytosol. 6-methyl-3-oxo-octanoyl-ACPNADP+ oxidoreductase (EC 1.1.1.100), encoded by SPSINT_RS04790.
- 6-methyl-3-hydroxy-octanoyl-ACP -> 6-methyl-trans-oct-2-enoyl-ACP + Water in the cytosol. 6-methyl-3-hydroxy-octanoyl-ACP hydro-lyase (EC 4.2.1.59), no gene assigned.
- 6-methyl-trans-oct-2-enoyl-ACP + proton + Nicotinamide adenine dinucleotide - reduced -> 6-methyl-octanoyl-ACP + Nicotinamide adenine dinucleotide in the cytosol. 6-methyl-trans-oct-2-enoyl-ACPNAD+ oxidoreductase (A-specific) (EC 1.3.1.9), encoded by SPSINT_RS03555.
- 6-methyl-octanoyl-ACP + proton + Malonyl-[acyl-carrier protein] -> 8-methyl-3-oxo-decanoyl-ACP + acyl carrier protein + Carbon dioxide in the cytosol. 6-methyl-octanoyl-ACPmalonyl-[acyl-carrier-protein] C-acyltransferase (decarboxylating) (EC 2.3.1.41), encoded by SPSINT_RS03430 and SPSINT_RS03435.
- 8-methyl-3-oxo-decanoyl-ACP + proton + Nicotinamide adenine dinucleotide phosphate - reduced <-> 8-methyl-3-hydroxy-decanoyl-ACP + Nicotinamide adenine dinucleotide phosphate in the cytosol. 8-methyl-3-oxo-decanoyl-ACPNADP+ oxidoreductase (EC 1.1.1.100), encoded by SPSINT_RS04790.
- 8-methyl-3-hydroxy-decanoyl-ACP -> 8-methyl-trans-dec-2-enoyl-ACP + Water in the cytosol. 8-methyl-3-hydroxy-decanoyl-ACP hydro-lyase (EC 4.2.1.59), no gene assigned.
- 8-methyl-trans-dec-2-enoyl-ACP + proton + Nicotinamide adenine dinucleotide - reduced -> 8-methyl-decanoyl-ACP + Nicotinamide adenine dinucleotide in the cytosol. 8-methyl-trans-dec-2-enoyl-ACPNAD+ oxidoreductase (A-specific) (EC 1.3.1.9), encoded by SPSINT_RS03555.
- 8-methyl-decanoyl-ACP + proton + Malonyl-[acyl-carrier protein] -> 10-methyl-3-oxo-dodecanoyl-ACP + acyl carrier protein + Carbon dioxide in the cytosol. 8-methyl-decanoyl-ACPmalonyl-[acyl-carrier-protein] C-acyltransferase (decarboxylating) (EC 2.3.1.41), encoded by SPSINT_RS03435 and SPSINT_RS03430.
- 10-methyl-3-oxo-dodecanoyl-ACP + proton + Nicotinamide adenine dinucleotide phosphate - reduced <-> 10-methyl-3-hydroxy-dodecanoyl-ACP + Nicotinamide adenine dinucleotide phosphate in the cytosol. 10-methyl-3-oxo-dodecanoyl-ACPNADP+ oxidoreductase (EC 1.1.1.100), encoded by SPSINT_RS04790.
- 10-methyl-3-hydroxy-dodecanoyl-ACP -> 10-methyl-trans-dodec-2-enoyl-ACP + Water in the cytosol. 10-methyl-3-hydroxy-dodecanoyl-ACP hydro-lyase (EC 4.2.1.59), no gene assigned.
- 10-methyl-trans-dodec-2-enoyl-ACP + proton + Nicotinamide adenine dinucleotide - reduced -> 10-methyl-dodecanoyl-ACP + Nicotinamide adenine dinucleotide in the cytosol. 10-methyl-trans-dodec-2-enoyl-ACPNAD+ oxidoreductase (A-specific) (EC 1.3.1.9), encoded by SPSINT_RS03555.
- 10-methyl-dodecanoyl-ACP + proton + Malonyl-[acyl-carrier protein] -> 12-methyl-3-oxo-tetra-decanoyl-ACP + acyl carrier protein + Carbon dioxide in the cytosol. 10-methyl-dodecanoyl-ACPmalonyl-[acyl-carrier-protein] C-acyltransferase (decarboxylating) (EC 2.3.1.41), encoded by SPSINT_RS03435 and SPSINT_RS03430.
- 12-methyl-3-oxo-tetra-decanoyl-ACP + proton + Nicotinamide adenine dinucleotide phosphate - reduced <-> 12-methyl-3-hydroxy-tetra-decanoyl-ACP + Nicotinamide adenine dinucleotide phosphate in the cytosol. 12-methyl-3-oxo-tetra-decanoyl-ACPNADP+ oxidoreductase (EC 1.1.1.100), encoded by SPSINT_RS04790.
- 12-methyl-3-hydroxy-tetra-decanoyl-ACP -> 12-methyl-trans-tetra-dec-2-enoyl-ACP + Water in the cytosol. 12-methyl-3-hydroxy-tetra-decanoyl-ACP hydro-lyase (EC 4.2.1.59), no gene assigned.
- 12-methyl-trans-tetra-dec-2-enoyl-ACP + proton + Nicotinamide adenine dinucleotide - reduced -> 12-methyl-tetra-decanoyl-ACP + Nicotinamide adenine dinucleotide in the cytosol. 12-methyl-trans-tetra-dec-2-enoyl-ACPNAD+ oxidoreductase (A-specific) (EC 1.3.1.9), encoded by SPSINT_RS03555.
- 12-methyl-tetra-decanoyl-ACP + proton + Malonyl-[acyl-carrier protein] -> 14-methyl-3-oxo-hexa-decanoyl-ACP + acyl carrier protein + Carbon dioxide in the cytosol. 12-methyl-tetra-decanoyl-ACPmalonyl-[acyl-carrier-protein] C-acyltransferase (decarboxylating) (EC 2.3.1.41), encoded by SPSINT_RS03430 and SPSINT_RS03435.
- 14-methyl-3-oxo-hexa-decanoyl-ACP + proton + Nicotinamide adenine dinucleotide phosphate - reduced <-> 14-methyl-3-hydroxy-hexa-decanoyl-ACP + Nicotinamide adenine dinucleotide phosphate in the cytosol. 14-methyl-3-oxo-hexa-decanoyl-ACPNADP+ oxidoreductase (EC 1.1.1.100), encoded by SPSINT_RS04790.
- 14-methyl-3-hydroxy-hexa-decanoyl-ACP -> 14-methyl-trans-hexa-dec-2-enoyl-ACP + Water in the cytosol. 14-methyl-3-hydroxy-hexa-decanoyl-ACP hydro-lyase (EC 4.2.1.59), no gene assigned.
- 14-methyl-trans-hexa-dec-2-enoyl-ACP + proton + Nicotinamide adenine dinucleotide - reduced -> 14-methyl-hexa-decanoyl-ACP + Nicotinamide adenine dinucleotide in the cytosol. 14-methyl-trans-hexa-dec-2-enoyl-ACPNAD+ oxidoreductase (A-specific) (EC 1.3.1.9), encoded by SPSINT_RS03555.
- proton + Nicotinamide adenine dinucleotide - reduced + trans-Dec-2-enoyl-[acyl-carrier protein] -> Decanoyl-ACP (n-C10:0ACP) + Nicotinamide adenine dinucleotide in the cytosol. enoyl-[acyl-carrier-protein] reductase (NADH) (n-C10:0) (EC 1.3.1.9), encoded by SPSINT_RS03555.
- Decanoyl-ACP (n-C10:0ACP) + proton + Malonyl-[acyl-carrier protein] -> 3-Oxododecanoyl-[acyl-carrier protein] + acyl carrier protein + Carbon dioxide in the cytosol. 3-oxoacyl-[acyl-carrier-protein] synthase (n-C12:0) (EC 2.3.1.41), encoded by SPSINT_RS03435 and SPSINT_RS03430.
- 3-Oxododecanoyl-[acyl-carrier protein] + proton + Nicotinamide adenine dinucleotide phosphate - reduced <-> (R)-3-Hydroxydodecanoyl-[acyl-carrier protein] + Nicotinamide adenine dinucleotide phosphate in the cytosol. 3-oxoacyl-[acyl-carrier-protein] reductase (n-C12:0) (EC 1.1.1.100), encoded by SPSINT_RS04790.
- 10-methyl-trans-undec-2-enoyl-ACP + proton + Nicotinamide adenine dinucleotide - reduced -> 10-methyl-undecanoyl-ACP + Nicotinamide adenine dinucleotide in the cytosol. 10-methyl-trans-undec-2-enoyl-ACPNAD+ oxidoreductase (A-specific) (EC 1.3.1.9), encoded by SPSINT_RS03555.
- 10-methyl-undecanoyl-ACP + proton + Malonyl-[acyl-carrier protein] -> 12-methyl-3-oxo-tridecanoyl-ACP + acyl carrier protein + Carbon dioxide in the cytosol. 10-methyl-undecanoyl-ACPmalonyl-[acyl-carrier-protein] C-acyltransferase (decarboxylating) (EC 2.3.1.41), encoded by SPSINT_RS03430 and SPSINT_RS03435.
- 12-methyl-3-oxo-tridecanoyl-ACP + proton + Nicotinamide adenine dinucleotide phosphate - reduced <-> 12-methyl-3-hydroxy-tridecanoyl-ACP + Nicotinamide adenine dinucleotide phosphate in the cytosol. 12-methyl-3-oxo-tridecanoyl-ACPNADP+ oxidoreductase (EC 1.1.1.100), encoded by SPSINT_RS04790.
- proton + Nicotinamide adenine dinucleotide - reduced + trans-Dodec-2-enoyl-[acyl-carrier protein] -> Dodecanoyl-ACP (n-C12:0ACP) + Nicotinamide adenine dinucleotide in the cytosol. enoyl-[acyl-carrier-protein] reductase (NADH) (n-C12:0) (EC 1.3.1.9), encoded by SPSINT_RS03555.
- Dodecanoyl-ACP (n-C12:0ACP) + proton + Malonyl-[acyl-carrier protein] -> 3-Oxotetradecanoyl-[acyl-carrier protein] + acyl carrier protein + Carbon dioxide in the cytosol. 3-oxoacyl-[acyl-carrier-protein] synthase (n-C14:0) (EC 2.3.1.41), encoded by SPSINT_RS03430 and SPSINT_RS03435.
- 3-Oxotetradecanoyl-[acyl-carrier protein] + proton + Nicotinamide adenine dinucleotide phosphate - reduced <-> (R)-3-Hydroxytetradecanoyl-[acyl-carrier protein] + Nicotinamide adenine dinucleotide phosphate in the cytosol. 3-oxoacyl-[acyl-carrier-protein] reductase (n-C14:0) (EC 1.1.1.100), encoded by SPSINT_RS04790.
- 12-methyl-trans-tridec-2-enoyl-ACP + proton + Nicotinamide adenine dinucleotide - reduced -> 12-methyl-tridecanoyl-ACP + Nicotinamide adenine dinucleotide in the cytosol. 12-methyl-trans-tridec-2-enoyl-ACPNAD+ oxidoreductase (A-specific) (EC 1.3.1.9), encoded by SPSINT_RS03555.
- 12-methyl-tridecanoyl-ACP + proton + Malonyl-[acyl-carrier protein] -> 14-methyl-3-oxo-pentadecanoyl-ACP + acyl carrier protein + Carbon dioxide in the cytosol. 12-methyl-tridecanoyl-ACPmalonyl-[acyl-carrier-protein] C-acyltransferase (decarboxylating) (EC 2.3.1.41), encoded by SPSINT_RS03435 and SPSINT_RS03430.
- 14-methyl-3-oxo-pentadecanoyl-ACP + proton + Nicotinamide adenine dinucleotide phosphate - reduced <-> 14-methyl-3-hydroxy-pentadecanoyl-ACP + Nicotinamide adenine dinucleotide phosphate in the cytosol. 14-methyl-3-oxo-pentadecanoyl-ACPNADP+ oxidoreductase (EC 1.1.1.100), encoded by SPSINT_RS04790.
- proton + Nicotinamide adenine dinucleotide - reduced + trans-Tetradec-2-enoyl-[acyl-carrier protein] -> Myristoyl-ACP (n-C14:0ACP) + Nicotinamide adenine dinucleotide in the cytosol. enoyl-[acyl-carrier-protein] reductase (NADH) (n-C14:0) (EC 1.3.1.9), encoded by SPSINT_RS03555.
- proton + Malonyl-[acyl-carrier protein] + Myristoyl-ACP (n-C14:0ACP) -> 3-Oxohexadecanoyl-[acyl-carrier protein] + acyl carrier protein + Carbon dioxide in the cytosol. 3-oxoacyl-[acyl-carrier-protein] synthase (n-C16:0) (EC 2.3.1.41), encoded by SPSINT_RS03430 and SPSINT_RS03435.
- 3-Oxohexadecanoyl-[acyl-carrier protein] + proton + Nicotinamide adenine dinucleotide phosphate - reduced <-> R-3-hydroxypalmitoyl-[acyl-carrier protein] + Nicotinamide adenine dinucleotide phosphate in the cytosol. 3-oxoacyl-[acyl-carrier-protein] reductase (n-C16:0) (EC 1.1.1.100), encoded by SPSINT_RS04790.
- 14-methyl-trans-pentadec-2-enoyl-ACP + proton + Nicotinamide adenine dinucleotide - reduced -> 14-methyl-pentadecanoyl-ACP + Nicotinamide adenine dinucleotide in the cytosol. 14-methyl-trans-pentadec-2-enoyl-ACPNAD+ oxidoreductase (A-specific) (EC 1.3.1.9), encoded by SPSINT_RS03555.
- proton + Nicotinamide adenine dinucleotide - reduced + trans-Hexadec-2-enoyl-[acyl-carrier protein] -> Nicotinamide adenine dinucleotide + Palmitoyl-ACP (n-C16:0ACP) in the cytosol. enoyl-[acyl-carrier-protein] reductase (NADH) (n-C16:0) (EC 1.3.1.9), encoded by SPSINT_RS03555.
- proton + Malonyl-[acyl-carrier protein] + Palmitoyl-ACP (n-C16:0ACP) -> 3-Oxooctadecanoyl-[acyl-carrier protein] + acyl carrier protein + Carbon dioxide in the cytosol. 3-oxoacyl-[acyl-carrier-protein] synthase (n-C18:0) (EC 2.3.1.41), encoded by SPSINT_RS03430 and SPSINT_RS03435.
- 3-Oxooctadecanoyl-[acyl-carrier protein] + proton + Nicotinamide adenine dinucleotide phosphate - reduced <-> (R)-3-Hydroxyoctadecanoyl-[acyl-carrier protein] + Nicotinamide adenine dinucleotide phosphate in the cytosol. 3-oxoacyl-[acyl-carrier-protein] reductase (n-C18:0) (EC 1.1.1.100), encoded by SPSINT_RS04790.
- proton + Nicotinamide adenine dinucleotide - reduced + trans-octadec-2-enoyl-[acyl-carrier protein] -> Nicotinamide adenine dinucleotide + Octadecanoyl-ACP (n-C18:0ACP) in the cytosol. enoyl-[acyl-carrier-protein] reductase (NADH) (n-C18:0) (EC 1.3.1.9), encoded by SPSINT_RS03555.
- But-2-enoyl-[acyl-carrier protein] + proton + Nicotinamide adenine dinucleotide - reduced -> Butyryl-ACP (n-C4:0ACP) + Nicotinamide adenine dinucleotide in the cytosol. enoyl-[acyl-carrier-protein] reductase (NADH) (n-C4:0) (EC 1.3.1.9), encoded by SPSINT_RS03555.
- Butyryl-ACP (n-C4:0ACP) + proton + Malonyl-[acyl-carrier protein] -> 3-Oxohexanoyl-[acyl-carrier protein] + acyl carrier protein + Carbon dioxide in the cytosol. 3-oxoacyl-[acyl-carrier-protein] synthase (n-C6:0) (EC 2.3.1.41), encoded by SPSINT_RS03435 and SPSINT_RS03430.
- 3-Oxohexanoyl-[acyl-carrier protein] + proton + Nicotinamide adenine dinucleotide phosphate - reduced <-> (R)-3-Hydroxyhexanoyl-[acyl-carrier protein] + Nicotinamide adenine dinucleotide phosphate in the cytosol. 3-oxoacyl-[acyl-carrier-protein] reductase (n-C6:0) (EC 1.1.1.100), encoded by SPSINT_RS04790.
- 4-methyl-trans-pent-2-enoyl-ACP + proton + Nicotinamide adenine dinucleotide - reduced -> 4-methyl-pentanoyl-ACP + Nicotinamide adenine dinucleotide in the cytosol. 4-methyl-trans-pent-2-enoyl-ACPNAD+ oxidoreductase (A-specific) (EC 1.3.1.9), encoded by SPSINT_RS03555.
- 4-methyl-pentanoyl-ACP + proton + Malonyl-[acyl-carrier protein] -> 6-methyl-3-oxo-heptanoyl-ACP + acyl carrier protein + Carbon dioxide in the cytosol. 4-methyl-pentanoyl-ACPmalonyl-[acyl-carrier-protein] C-acyltransferase (decarboxylating) (EC 2.3.1.41), encoded by SPSINT_RS03435 and SPSINT_RS03430.
- 6-methyl-3-oxo-heptanoyl-ACP + proton + Nicotinamide adenine dinucleotide phosphate - reduced <-> 6-methyl-3-hydroxy-heptanoyl-ACP + Nicotinamide adenine dinucleotide phosphate in the cytosol. 6-methyl-3-oxo-heptanoyl-ACPNADP+ oxidoreductase (EC 1.1.1.100), encoded by SPSINT_RS04790.
- proton + Nicotinamide adenine dinucleotide - reduced + trans-Hex-2-enoyl-[acyl-carrier protein] -> Hexanoyl-ACP (n-C6:0ACP) + Nicotinamide adenine dinucleotide in the cytosol. enoyl-[acyl-carrier-protein] reductase (NADH) (n-C6:0) (EC 1.3.1.9), encoded by SPSINT_RS03555.
- proton + Hexanoyl-ACP (n-C6:0ACP) + Malonyl-[acyl-carrier protein] -> 3-Oxooctanoyl-[acyl-carrier protein] + acyl carrier protein + Carbon dioxide in the cytosol. 3-oxoacyl-[acyl-carrier-protein] synthase (n-C8:0) (EC 2.3.1.41), encoded by SPSINT_RS03435 and SPSINT_RS03430.
- 3-Oxooctanoyl-[acyl-carrier protein] + proton + Nicotinamide adenine dinucleotide phosphate - reduced <-> (R)-3-Hydroxyoctanoyl-[acyl-carrier protein] + Nicotinamide adenine dinucleotide phosphate in the cytosol. 3-oxoacyl-[acyl-carrier-protein] reductase (n-C8:0) (EC 1.1.1.100), encoded by SPSINT_RS04790.
- 6-methyl-trans-hept-2-enoyl-ACP + proton + Nicotinamide adenine dinucleotide - reduced -> 6-methyl-heptanoyl-ACP + Nicotinamide adenine dinucleotide in the cytosol. 6-methyl-trans-hept-2-enoyl-ACPNAD+ oxidoreductase (A-specific) (EC 1.3.1.9), encoded by SPSINT_RS03555.
- 6-methyl-heptanoyl-ACP + proton + Malonyl-[acyl-carrier protein] -> 8-methyl-3-oxo-nonanoyl-ACP + acyl carrier protein + Carbon dioxide in the cytosol. 6-methyl-heptanoyl-ACPmalonyl-[acyl-carrier-protein] C-acyltransferase (decarboxylating) (EC 2.3.1.41), encoded by SPSINT_RS03435 and SPSINT_RS03430.
- 8-methyl-3-oxo-nonanoyl-ACP + proton + Nicotinamide adenine dinucleotide phosphate - reduced <-> 8-methyl-3-hydroxy-nonanoyl-ACP + Nicotinamide adenine dinucleotide phosphate in the cytosol. 8-methyl-3-oxo-nonanoyl-ACPNADP+ oxidoreductase (EC 1.1.1.100), encoded by SPSINT_RS04790.
- proton + Nicotinamide adenine dinucleotide - reduced + trans-Oct-2-enoyl-[acyl-carrier protein] -> Nicotinamide adenine dinucleotide + Octanoyl-ACP (n-C8:0ACP) in the cytosol. enoyl-[acyl-carrier-protein] reductase (NADH) (n-C8:0) (EC 1.3.1.9), encoded by SPSINT_RS03555.
- proton + Malonyl-[acyl-carrier protein] + Octanoyl-ACP (n-C8:0ACP) -> 3-Oxodecanoyl-[acyl-carrier protein] + acyl carrier protein + Carbon dioxide in the cytosol. 3-oxoacyl-[acyl-carrier-protein] synthase (n-C10:0) (EC 2.3.1.41), encoded by SPSINT_RS03435 and SPSINT_RS03430.
- 3-Oxodecanoyl-[acyl-carrier protein] + proton + Nicotinamide adenine dinucleotide phosphate - reduced <-> (R)-3-Hydroxydecanoyl-[acyl-carrier protein] + Nicotinamide adenine dinucleotide phosphate in the cytosol. 3-oxoacyl-[acyl-carrier-protein] reductase (n-C10:0) (EC 1.1.1.100), encoded by SPSINT_RS04790.
- 8-methyl-trans-non-2-enoyl-ACP + proton + Nicotinamide adenine dinucleotide - reduced -> 8-methyl-nonanoyl-ACP + Nicotinamide adenine dinucleotide in the cytosol. 8-methyl-trans-non-2-enoyl-ACPNAD+ oxidoreductase (A-specific) (EC 1.3.1.9), encoded by SPSINT_RS03555.
- 8-methyl-nonanoyl-ACP + proton + Malonyl-[acyl-carrier protein] -> 10-methyl-3-oxo-undecanoyl-ACP + acyl carrier protein + Carbon dioxide in the cytosol. 8-methyl-nonanoyl-ACPmalonyl-[acyl-carrier-protein] C-acyltransferase (decarboxylating) (EC 2.3.1.41), encoded by SPSINT_RS03435 and SPSINT_RS03430.
- 10-methyl-3-oxo-undecanoyl-ACP + proton + Nicotinamide adenine dinucleotide phosphate - reduced <-> 10-methyl-3-hydroxy-undecanoyl-ACP + Nicotinamide adenine dinucleotide phosphate in the cytosol. 10-methyl-3-oxo-undecanoyl-ACPNADP+ oxidoreductase (EC 1.1.1.100), encoded by SPSINT_RS04790.
- 2-methylcrotonoyl-CoA(4-) + Water <-> (2S,3S)-3-hydroxy-2-methylbutanoyl-CoA(4-) in the cytosol. 2-Methylprop-2-enoyl-CoA (2-Methylbut-2-enoyl-CoA) (EC 4.2.1.17), encoded by SPSINT_RS11610.
- (2S,3S)-3-hydroxy-2-methylbutanoyl-CoA(4-) + Nicotinamide adenine dinucleotide <-> 2-methylacetoacetyl-CoA(4-) + proton + Nicotinamide adenine dinucleotide - reduced in the cytosol. 3-hydroxyacyl-CoA dehydrogenase (2-Methylacetoacetyl-CoA) (EC 1.1.1.35), encoded by (SPSINT_RS11610 and (WP_015729576.1 or SPSINT_RS11610 or SPSINT_RS10285 or WP_041614893.1)) or (SPSINT_RS10285 or WP_041614893.1 or WP_015729576.1 or SPSINT_RS11610).
- ATP + Coenzyme A + tetradecanoate (n-C14:0) -> AMP + Diphosphate + Tetradecanoyl-CoA (n-C14:0CoA) in the cytosol. Fatty-Acid- Coenzyme A Ligase (Tetradecanoate) (EC 6.2.1.3), encoded by SPSINT_RS11600 or WP_015728644.1 or WP_015729735.1 or SPSINT_RS01375.
- ATP + Coenzyme A + Hexadecanoate (n-C16:0) -> AMP + Palmitoyl-CoA (n-C16:0CoA) + Diphosphate in the cytosol. C160 Fatty Acid Activation (EC 6.2.1.3), encoded by SPSINT_RS11600 or SPSINT_RS01375 or WP_015728644.1 or WP_015729735.1.
- ATP + Coenzyme A + Hexadecenoate (n-C16:1) <-> AMP + Hexadecenoyl-CoA (n-C16:1CoA) + Diphosphate in the cytosol. Fatty-Acid- Coenzyme A Ligase (Hexadecenoate), encoded by SPSINT_RS11600 or WP_015728644.1 or WP_015729735.1 or SPSINT_RS01375.
- ATP + Coenzyme A + octadecanoate (n-C18:0) -> AMP + Diphosphate + Stearoyl-CoA (n-C18:0CoA) in the cytosol. C180 Fatty Acid Activation (EC 6.2.1.3), encoded by WP_015729735.1 or WP_015728644.1 or SPSINT_RS01375 or SPSINT_RS11600.
- ATP + Coenzyme A + octadecenoate (n-C18:1) -> AMP + Octadecenoyl-CoA (n-C18:1CoA) + Diphosphate in the cytosol. C181 Fatty Acid Activation (EC 6.2.1.3), encoded by WP_015729735.1 or WP_015728644.1 or SPSINT_RS01375 or SPSINT_RS11600.
- ATP + Coenzyme A + Fatty acid (Anteiso-C15:0) <-> fa4coa,Anteiso-C15:0 CoA Anteisopentadecanoyl-CoA + AMP + Diphosphate in the cytosol. fatty-acid--CoA ligase (ANTEISO15) (EC 6.2.1.3), encoded by SPSINT_RS11600 or WP_015728644.1 or WP_015729735.1 or SPSINT_RS01375.
- ATP + Coenzyme A + Fatty acid (Anteiso-C17:0) <-> fa12coa,Anteiso-C17:0 CoA Anteisoheptadecanoyl-CoA + AMP + Diphosphate in the cytosol. fatty-acid--CoA ligase (ANTEISO17) (EC 6.2.1.3), encoded by SPSINT_RS11600 or SPSINT_RS01375 or WP_015729735.1 or WP_015728644.1.
- ATP + Coenzyme A + Fatty acid (Iso-C14:0) <-> AMP + fa1coa,Iso-C14:0 CoA Isotetradecanoyl-CoA + Diphosphate in the cytosol. fatty-acid--CoA ligase (ISO14) (EC 6.2.1.3), encoded by SPSINT_RS01375 or WP_015728644.1 or WP_015729735.1 or SPSINT_RS11600.
- ATP + Coenzyme A + Fatty acid (Iso-C15:0) <-> AMP + fa3coa,Iso-C15:0 CoA Isopentadecanoyl-CoA + Diphosphate in the cytosol. fatty-acid--CoA ligase (ISO15) (EC 6.2.1.3), encoded by WP_015729735.1 or WP_015728644.1 or SPSINT_RS01375 or SPSINT_RS11600.
- ATP + Coenzyme A + Fatty acid (iso-C16:0) <-> AMP + fa6coa,Iso-C16:0 CoA Isohexadecanoyl-CoA + Diphosphate in the cytosol. fatty-acid--CoA ligase (ISO16) (EC 6.2.1.3), encoded by SPSINT_RS01375 or WP_015728644.1 or WP_015729735.1 or SPSINT_RS11600.
- ATP + Coenzyme A + Fatty acid (Iso-C17:0) <-> AMP + fa11coa, Iso-C17:0 CoA Isoheptadecanoyl-CoA + Diphosphate in the cytosol. fatty-acid--CoA ligase (ISO17) (EC 6.2.1.3), encoded by SPSINT_RS11600 or SPSINT_RS01375 or WP_015729735.1 or WP_015728644.1.
- Acetoacetyl-CoA + proton + Nicotinamide adenine dinucleotide - reduced <-> (S)-3-hydroxybutanoyl-CoA(4-) + Nicotinamide adenine dinucleotide in the cytosol. 3-hydroxyacyl-CoA dehydrogenase (acetoacetyl-CoA) (EC 1.1.1.35), encoded by (SPSINT_RS11610 and (WP_015729576.1 or SPSINT_RS11610 or SPSINT_RS10285 or WP_041614893.1)) or (SPSINT_RS11610 or WP_015729576.1 or WP_041614893.1 or SPSINT_RS10285).
- 3-Oxohexanoyl-CoA + proton + Nicotinamide adenine dinucleotide - reduced <-> (S)-3-Hydroxyhexanoyl-CoA + Nicotinamide adenine dinucleotide in the cytosol. 3-hydroxyacyl-CoA dehydrogenase (3-oxohexanoyl-CoA) (EC 1.1.1.35), encoded by (SPSINT_RS11610 and (SPSINT_RS10285 or WP_041614893.1 or WP_015729576.1 or SPSINT_RS11610)) or (SPSINT_RS11610 or WP_015729576.1 or WP_041614893.1 or SPSINT_RS10285).
- 3-Oxooctanoyl-CoA + proton + Nicotinamide adenine dinucleotide - reduced <-> (S)-3-Hydroxyoctanoyl-CoA + Nicotinamide adenine dinucleotide in the cytosol. 3-hydroxyacyl-CoA dehydrogenase (3-oxooctanoyl-CoA) (EC 1.1.1.35), encoded by ((WP_015729576.1 or SPSINT_RS11610 or SPSINT_RS10285 or WP_041614893.1) and SPSINT_RS11610) or (WP_041614893.1 or SPSINT_RS10285 or SPSINT_RS11610 or WP_015729576.1).
- 3-Oxodecanoyl-CoA + proton + Nicotinamide adenine dinucleotide - reduced <-> (S)-3-Hydroxydecanoyl-CoA + Nicotinamide adenine dinucleotide in the cytosol. 3-hydroxyacyl-CoA dehydrogenase (3-oxodecanoyl-CoA) (EC 1.1.1.35), encoded by ((WP_041614893.1 or SPSINT_RS10285 or SPSINT_RS11610 or WP_015729576.1) and SPSINT_RS11610) or (WP_015729576.1 or SPSINT_RS11610 or SPSINT_RS10285 or WP_041614893.1).
- 3-Oxododecanoyl-CoA + proton + Nicotinamide adenine dinucleotide - reduced <-> (S)-3-Hydroxydodecanoyl-CoA + Nicotinamide adenine dinucleotide in the cytosol. 3-hydroxyacyl-CoA dehydrogenase (3-oxododecanoyl-CoA) (EC 1.1.1.35), encoded by ((WP_041614893.1 or SPSINT_RS10285 or SPSINT_RS11610 or WP_015729576.1) and SPSINT_RS11610) or (WP_041614893.1 or SPSINT_RS10285 or SPSINT_RS11610 or WP_015729576.1).
- 3-Oxotetradecanoyl-CoA + proton + Nicotinamide adenine dinucleotide - reduced <-> (S)-3-Hydroxytetradecanoyl-CoA + Nicotinamide adenine dinucleotide in the cytosol. 3-hydroxyacyl-CoA dehydrogenase (3-oxotetradecanoyl-CoA) (EC 1.1.1.35), encoded by ((SPSINT_RS10285 or WP_041614893.1 or WP_015729576.1 or SPSINT_RS11610) and SPSINT_RS11610) or (WP_015729576.1 or SPSINT_RS11610 or SPSINT_RS10285 or WP_041614893.1).
- 3-oxopalmitoyl-CoA(4-) + proton + Nicotinamide adenine dinucleotide - reduced <-> (S)-3-Hydroxyhexadecanoyl-CoA + Nicotinamide adenine dinucleotide in the cytosol. 3-hydroxyacyl-CoA dehydrogenase (3-oxohexadecanoyl-CoA) (EC 1.1.1.35), encoded by (SPSINT_RS11610 and (WP_015729576.1 or SPSINT_RS11610 or SPSINT_RS10285 or WP_041614893.1)) or (SPSINT_RS10285 or WP_041614893.1 or WP_015729576.1 or SPSINT_RS11610).
- (3S)-3-Hydroxyadipyl-CoA + Nicotinamide adenine dinucleotide -> proton + Nicotinamide adenine dinucleotide - reduced + 3-Oxoadipyl-CoA in the cytosol. 3-hydroxyadipyl-CoA dehydrogenase (NADH) (EC 1.1.1.35), encoded by (SPSINT_RS11610 and (SPSINT_RS10285 or WP_041614893.1 or WP_015729576.1 or SPSINT_RS11610)) or (WP_041614893.1 or SPSINT_RS10285 or SPSINT_RS11610 or WP_015729576.1).
- Acetyl-ACP + proton + Malonyl-[acyl-carrier protein] -> acyl carrier protein + Acetoacetyl-ACP + Carbon dioxide in the cytosol. beta-ketoacyl-ACP synthase (EC 2.3.1.41), encoded by SPSINT_RS03435 and SPSINT_RS03430.
- Acetoacetyl-ACP + proton + Nicotinamide adenine dinucleotide phosphate - reduced <-> (3R)-3-Hydroxyacyl-[acyl-carrier protein] + Nicotinamide adenine dinucleotide phosphate in the cytosol. 3-oxoacyl-[acyl-carrier-protein] reductase (n-C4:0) (EC 1.1.1.100), encoded by SPSINT_RS04790.
- arachidyl coenzyme A + Water <-> arachidate + Coenzyme A + proton in the cytosol. Palmitoyl Coenzyme A Hydrolase, encoded by menI.

Genes: SPSINT_RS04790, SPSINT_RS03435, SPSINT_RS03430, SPSINT_RS03555, SPSINT_RS11610, SPSINT_RS11600, WP_015728644.1, WP_015729735.1, SPSINT_RS01375, WP_015729576.1, SPSINT_RS10285, WP_041614893.1, menI